One subsystem of 1095685.4 (emmamglass/PATHGENN), a genome-scale metabolic model of Neisseria meningitidis M7124: 9 reactions and 14 genes.
The model file names no subsystems; reactions are grouped by the subsystem or pathway that their identifiers have in BiGG, VMH, KEGG or MetaCyc, so a group may be only a fragment of its pathway.
Gene identifiers with a prefix, such as nmc:NMC0834, appear to be sequence matches in KEGG and can belong to other species.

1. N-Succinyl-L-2,6-Diaminoheptanedioate:2-Oxoglutarate Amino-Transferase, EC 2.6.1.17
   N-Succinyl-L-2,6-diaminopimelate + 2-Oxoglutarate ⇌ N-Succinyl-L-2-amino-6-oxopimelate + L-Glutamate  (cytosol)
   Genes: nmc:NMC0834 or nmc:NMC1306

2. Succinyl-Coa:2,3,4,5-Tetrahydropyridine-2,6-Dicarboxylate N-Succinyltransferase, EC 2.3.1.117
   H2O + Succinyl-CoA + tetrahydrodipicolinate ⇌ N-Succinyl-L-2-amino-6-oxopimelate + CoA  (cytosol)
   Genes: nmc:NMC1835 or sper:EW093_11820

3. (S)-2,3,4,5-tetrahydropyridine-2,6-dicarboxylate:NAD(P)+ oxidoreductase, EC 1.3.1.26
   tetrahydrodipicolinate + NAD ⇌ Dihydrodipicolinate + NADH + H+  (cytosol)
   Genes: nmd:NMBG2136_0198

4. (S)-2,3,4,5-tetrahydropyridine-2,6-dicarboxylate:NAD(P)+ oxidoreductase, EC 1.3.1.26
   NADP + tetrahydrodipicolinate ⇌ NADPH + H+ + Dihydrodipicolinate  (cytosol)
   Genes: nmd:NMBG2136_0198

5. N-Succinyl-LL-2,6-diaminoheptanedioate amidohydrolase, EC 3.5.1.18
   N-Succinyl-L-2,6-diaminopimelate + H2O ⇌ Succinate + LL-2,6-Diaminopimelate  (cytosol)
   Genes: nmc:NMC1459

6. DAPE, EC 5.1.1.7
   LL-2,6-Diaminopimelate ⇌ meso-2,6-Diaminopimelate  (cytosol)
   Genes: nmp:NMBB_0859

7. DAP-decarboxylase, EC 4.1.1.20
   meso-2,6-Diaminopimelate + H+ → L-Lysine + CO2  (cytosol)
   Genes: nmm:NMBM01240149_0210

8. Udp-N-Acetylmuramoyl-L-Alanyl-D-Glutamate:(L)-Meso-2,6-Diaminoheptanedioate Gamma-Ligase (Adp-Forming), EC 6.3.2.13
   ATP + meso-2,6-Diaminopimelate + UDP-N-acetylmuramoyl-L-alanyl-D-glutamate → UDP-N-acetylmuramoyl-L-alanyl-D-gamma-glutamyl-meso-2-6-diaminopimelate + ADP + Phosphate + H+  (cytosol)
   Genes: nmc:NMC1751 or smur:BWP33_05770

9. UDP-N-acetylmuramoyl-L-alanyl-D-glutamyl-meso-2,6-diaminopimeloyl-D-alanyl-D-alanine synthetase, EC 6.3.2.10, 6.3.2.15
   ATP + Ala-Ala + UDP-N-acetylmuramoyl-L-alanyl-D-gamma-glutamyl-meso-2-6-diaminopimelate ⇌ ADP + Phosphate + H+ + UDP-N-acetylmuramoyl-L-alanyl-D-glutamyl-6-carboxy-L-lysyl-D-alanyl- D-alanine  (cytosol)
   Genes: halk:CUU95_12670 or net:Neut_0908 or hmo:HM1_1592 or nmq:NMBM04240196_0424

Genes: nmm:NMBM01240149_0210, nmp:NMBB_0859, nmc:NMC1751, smur:BWP33_05770, nmc:NMC0834, nmc:NMC1306, nmd:NMBG2136_0198, nmc:NMC1835, sper:EW093_11820, halk:CUU95_12670, net:Neut_0908, hmo:HM1_1592, nmq:NMBM04240196_0424, nmc:NMC1459

Subsystem: Lysine biosynthesis